ATP-driven transport in an organism or community that the file does not name
Subsystem of SRR9275386.asm1 (Gibbons-Lab/2021_microbiome_course_data), a genome-scale metabolic model of an organism or community that the file does not name. It holds 10 reactions and 7 genes.
The model file names no subsystems; reactions are grouped by the subsystem or pathway that their identifiers have in BiGG, VMH, KEGG or MetaCyc, so a group may be only a fragment of its pathway.

1. L-arginine transport via ABC system (ARGabc), EC 3.6.3.21
   L-Arginine [extracellular space] + ATP [cytosol] + H2O [cytosol] => ADP [cytosol] + L-Arginine [cytosol] + H+ [cytosol] + Phosphate [cytosol]
   Genes: k141_134_20 or k141_17_31 or k141_182_6 or k141_206_104 or k141_213_8

2. L-asparagine transport via ABC system (ASNabc)
   L-Asparagine [extracellular space] + ATP [cytosol] + H2O [cytosol] => ADP [cytosol] + L-Asparagine [cytosol] + H+ [cytosol] + Phosphate [cytosol]
   Genes: k141_134_20 or k141_182_6 or k141_213_8

3. Glycine transport via ABC system (GLYabc)
   ATP [cytosol] + Glycine [extracellular space] + H2O [cytosol] => ADP [cytosol] + Glycine [cytosol] + H+ [cytosol] + Phosphate [cytosol]
   Genes: k141_134_20 or k141_182_6 or k141_213_8

4. L-lysine transport via ABC system (LYSabc), EC 3.6.3.21
   ATP [cytosol] + H2O [cytosol] + L-Lysine [extracellular space] => ADP [cytosol] + H+ [cytosol] + L-Lysine [cytosol] + Phosphate [cytosol]
   Genes: k141_134_20 or k141_182_6 or k141_213_8

5. NAabc
   ATP [cytosol] + H2O [cytosol] + Sodium [extracellular space] => ADP [cytosol] + H+ [cytosol] + Sodium [cytosol] + Phosphate [cytosol]
   Genes: k141_145_60

6. PHEabc
   ATP [cytosol] + H2O [cytosol] + L-Phenylalanine [extracellular space] => ADP [cytosol] + H+ [cytosol] + L-Phenylalanine [cytosol] + Phosphate [cytosol]
   Genes: k141_134_20 or k141_182_6 or k141_213_8

7. L-serine transport via ABC system (SERabc)
   ATP [cytosol] + H2O [cytosol] + L-Serine [extracellular space] => ADP [cytosol] + H+ [cytosol] + Phosphate [cytosol] + L-Serine [cytosol]
   Genes: k141_134_20 or k141_182_6 or k141_213_8

8. L-threonine transport via ABC system (THRabc)
   ATP [cytosol] + H2O [cytosol] + L-Threonine [extracellular space] => ADP [cytosol] + H+ [cytosol] + Phosphate [cytosol] + L-Threonine [cytosol]
   Genes: k141_134_20 or k141_182_6 or k141_182_8 or k141_213_8

9. TRPabc
   ATP [cytosol] + H2O [cytosol] + L-Tryptophan [extracellular space] => ADP [cytosol] + H+ [cytosol] + Phosphate [cytosol] + L-Tryptophan [cytosol]
   Genes: k141_134_20 or k141_182_6 or k141_213_8

10. TYRabc
   ATP [cytosol] + H2O [cytosol] + L-Tyrosine [extracellular space] => ADP [cytosol] + H+ [cytosol] + Phosphate [cytosol] + L-Tyrosine [cytosol]
   Genes: k141_134_20 or k141_182_6 or k141_213_8